Phosphatidylethanolamine Biosynthesis PE(14:0/18:3(10,12,15)-OH(9)) (SMP0127087, PW128706)

Organism: Homo sapiens
Category: Metabolic

Description
Phosphatidylethanolamines (PE) are a class of phospholipids that incorporate a phosphoric acid headgroup into a diacylglycerol backbone. They are the second most abundant phospholipid in eukaryotic cell membranes, and contrary to phosphatidylcholine, it is concentrated with phosphatidylserine in the cell membrane's inner leaflet. In Homo sapiens, there exist two phosphatidylethanolamine biosynthesis pathways. In the visualization, all enzymes that are dark green in colour are membrane-localized. The first pathway synthesizes phosphatidylethanolamine from ethanolamine via the Kennedy pathway. First, the cytosol-localized enzyme choline/ethanolamine kinase catalyzes the conversion of choline into phosphocholine. Second, choline-phosphate cytidylyltransferase, localized to the endoplasmic reticulum membrane, catalyzes the conversion of phosphocholine to CDP-choline. Last, choline/ethanolaminephosphotransferase catalyzes phosphatidylcholine biosynthesis from CDP-choline. It requires either magnesium or manganese ions as cofactors. Phosphatidylethanolamine is also synthesized from phosphatidylserine at the mitochondrial inner membrane by phosphatidylserine decarboxylase. Phosphatidylserine, itself, is synthesized using a base-exchange reaction with phosphatidylcholine. This reaction is catalyzed by phosphatidylserine synthase which is located in the endoplasmic reticulum membrane.

Reactions among these elements
1. Ethanolamine + Adenosine triphosphate => O-Phosphoethanolamine + Adenosine diphosphate + Hydrogen Ion; catalysed by Choline/ethanolamine kinase (CHKA)
2. Cytidine triphosphate + O-Phosphoethanolamine => Pyrophosphate + CDP-ethanolamine; catalysed by Ethanolamine-phosphate cytidylyltransferase (PCYT2)

Proteins
Choline/ethanolamine kinase (CHKB, Q9Y259); Ethanolamine-phosphate cytidylyltransferase (PCYT2, Q99447); PhosphatidylSerine SYnthase; Choline/EthanolaminePhosphoTransferase

Genes in the diagram
CHKA, PTDSS1, PISD, CEPT1

Metabolites
Adenosine diphosphate; Adenosine triphosphate; Carbon dioxide; CDP-ethanolamine; Choline; Cytidine monophosphate; Cytidine triphosphate; Ethanolamine; Hydrogen Ion; L-Serine; O-Phosphoethanolamine; Phosphatidylcholine; Pyrophosphate

References
PMID 22791820, PMID 10893425, PMID 19915674, PMID 1618328, PMID 16554811, PMID 15489334, PMID 9083101, PMID 14702039